One subsystem of META-1 (Salb-GEM), a genome-scale metabolic model of Streptomyces albus J1074: 3 reactions and 3 genes.

- carbamoyl phosphate + L-ornithine <=> L-citrulline + H+ + phosphate in the system. L-ornithine carbamoyltransferase;ornithine carbamoyltransferase, catabolic (EC 2.1.3.3), encoded by AGI87217.1.
- ATP + L-aspartate + L-citrulline => AMP + L-arginino-succinate + diphosphate + H+ in the system. arginosuccinate synthetase;argininosuccinate synthase (EC 6.3.4.5), encoded by AGI87902.1.
- L-arginino-succinate <=> L-arginine + fumarate in the system. argininosuccinate lyase;argininosuccinase (EC 4.3.2.1), encoded by AGI91592.1.

Genes: AGI87902.1, AGI91592.1, AGI87217.1

Subsystem: urea cycle